Gut microbiome atlas model msp_0330: D-Arginine and D-ornithine metabolism
Organism: Firmicutes bacterium CAG:534 (metagenomic species pangenome msp_0330)
5 reactions.
The model file names no subsystems; reactions are grouped by the subsystem or pathway that their identifiers have in BiGG, VMH, KEGG or MetaCyc, so a group may be only a fragment of its pathway.

1. D-Ornithine:oxygen oxidoreductase (deaminating) (rxn01778), EC 1.4.3.3
   H2O + O2 + D-Ornithine -> NH3 + H2O2 + 2-Oxo-5-aminovalerate  (cytosol)

2. D-Ornithine:2-oxoglutarate aminotransferase (rxn06168), EC 2.6.1.21
   D-Ornithine + 2-Oxo acid <-> H+ + 2-Oxo-5-aminovalerate + D-Amino acid  (cytosol)

3. D-Arginine:2-oxoglutarate aminotransferase (rxn06281), EC 2.6.1.21
   D-Arginine + 2-Oxo acid <-> H+ + 2-Oxo-5-guanidinopentanoate + D-Amino acid  (cytosol)

4. D-Arginine:oxygen oxidoreductase (deaminating) (rxn02091), EC 1.4.3.3
   H2O + O2 + D-Arginine -> NH3 + H2O2 + 2-Oxo-5-guanidinopentanoate  (cytosol)

5. D-threo-2,4-diaminopentanoate:NADP+ oxidoreductase(phosphorylating) (rxn02931), EC 1.2.1.12, 1.4.1.12
   H2O + NADP + 2,4-Diaminopentanoate <-> NADPH + NH3 + H+ + 2-Amino-4-oxopentanoate  (cytosol)